AGORA2 Staphylococcus aureus B53639: Citric acid cycle
Organism: Staphylococcus aureus B53639
21 reactions and 21 genes.

1. aconitase (half-reaction A, Citrate hydro-lyase), EC 4.2.1.3
   Citrate ⇌ cis-Aconitate + H2O  (cytosol)
   Genes: U1E_RS10305 and unknown gene

2. aconitase (half-reaction B, Isocitrate hydro-lyase), EC 4.2.1.3
   cis-Aconitate + H2O ⇌ Isocitrate  (cytosol)
   Genes: unknown gene and U1E_RS10305

3. isocitrate dehydrogenase NAD irreversible
   Isocitrate + NAD+ → 2-Oxoglutarate + CO2 + NADH  (cytosol)

4. 2-oxoglutarate synthase (rev), EC 1.2.7.3
   CO2 + Reduced ferredoxin + Succinyl-CoA ⇌ 2-Oxoglutarate + CoA + Oxidized ferredoxin + H+  (cytosol)
   Genes: U1E_RS10000 or U1E_RS10005

5. 2-oxoglutarate dehydrogenase, EC 1.2.4.2
   2-Oxoglutarate + H+ + Thiamine diphosphate → 3-Carboxy-1-hydroxypropyl-ThPP + CO2  (cytosol)
   Genes: 1157036.3.1316_12.peg or 1157036.3.1317_11.peg

6. 3-Carboxy-1-hydroxypropyl-ThPP:lipoamide, EC 1.2.4.2
   3-Carboxy-1-hydroxypropyl-ThPP + lipoamide ⇌ S-Succinyldihydrolipoamide + Thiamine diphosphate  (cytosol)
   Genes: 1157036.3.1316_12.peg or 1157036.3.1317_11.peg

7. Isocitrate Dehydrogenase (NADP), EC 1.1.1.42
   Isocitrate + NADP+ → 2-Oxoglutarate + CO2 + NADPH  (cytosol)
   Genes: 1157036.3.1600_7.peg

8. Oxaloacetate synthase, reversible, EC 2.3.3.1, 2.3.3.3, 4.1.3.7
   Citrate + CoA + H+ ⇌ Acetyl-CoA + H2O + Oxaloacetate  (cytosol)
   Genes: 1157036.3.1601.peg

9. Malate Dehydrogenase, EC 1.1.1.299, 1.1.1.37
   L-malate + NAD+ ⇌ H+ + NADH + Oxaloacetate  (cytosol)
   Genes: 1157036.3.181_38.peg

10. phosphoenolpyruvate carboxykinase, EC 4.1.1.49
   ATP + Oxaloacetate → ADP + CO2 + Phosphoenolpyruvate  (cytosol)
   Genes: 1157036.3.1692_20.peg

11. succinate dehyrdogenase, EC 1.3.99.1
   FADH2 + Ubiquinone-8 ⇌ FAD + Ubiquinol-8  (cytosol)
   Genes: (U1E_RS09290 and U1E_RS09285) or U1E_RS09280

12. fumarate reductase, EC 1.3.99.1
   Fumarate + Ubiquinol-8 → Ubiquinone-8 + Succinate  (cytosol)

13. succinate dehydrogenase, EC 1.3.5.2
   FAD + Succinate ⇌ FADH2 + Fumarate  (cytosol)
   Genes: U1E_RS09290 and U1E_RS09280 and U1E_RS09285

14. Fumarase, EC 4.2.1.2
   Fumarate + H2O ⇌ L-malate  (cytosol)
   Genes: 1157036.3.1752_36.peg

15. (S)-Malate:FAD oxidoreductase, irreversible
   FAD + L-malate → FADH2 + Oxaloacetate  (cytosol)
   Genes: U1E_RS15490 or U1E_RS16675

16. Malate dehydrogenase (ubiquinone 8 as acceptor), EC 1.1.5.4
   L-malate + Ubiquinone-8 → Oxaloacetate + Ubiquinol-8  (cytosol)
   Genes: 1157036.3.2290_40.peg

17. Malate dehydrogenase (menaquinone 8 as acceptor), EC 1.1.5.4
   L-malate + Menaquinone 8 → Menaquinol 8 + Oxaloacetate  (cytosol)
   Genes: 1157036.3.2290_40.peg

18. succinate dehydrogenase (irreversible), EC 1.3.5.2
   Ubiquinone-8 + Succinate → Fumarate + Ubiquinol-8  (cytosol)
   Genes: 1157036.3.1045_32.peg or 1157036.3.1046_27.peg or 1157036.3.1047_28.peg

19. succinate dehydrogenase (irreversible) (menaquinone8)
   Menaquinone 8 + Succinate → Fumarate + Menaquinol 8  (cytosol)
   Genes: 1157036.3.1045_32.peg or 1157036.3.1046_27.peg or 1157036.3.1047_28.peg

20. succinyl-CoA synthetase (ADP-forming), EC 6.2.1.5
   ATP + CoA + Succinate ⇌ ADP + phosphate + Succinyl-CoA  (cytosol)
   Genes: 1157036.3.1148_21.peg or 1157036.3.1149_20.peg

21. succinyl-CoA:enzyme N6-(dihydrolipoyl)lysine S-succinyltransferase, irreversible
   dihydrolipoamide + Succinyl-CoA → S-Succinyldihydrolipoamide + CoA  (cytosol)
   Genes: 1157036.3.1316_12.peg or 1157036.3.1317_11.peg

Genes: 1157036.3.1316_12.peg, 1157036.3.1317_11.peg, U1E_RS10305, 1157036.3.1752_36.peg, 1157036.3.1600_7.peg, U1E_RS15490, U1E_RS16675, 1157036.3.181_38.peg, 1157036.3.2290_40.peg, 1157036.3.1601.peg, U1E_RS10000, U1E_RS10005, 1157036.3.1692_20.peg, U1E_RS09290, U1E_RS09280, U1E_RS09285, 1157036.3.1045_32.peg, 1157036.3.1046_27.peg, 1157036.3.1047_28.peg, 1157036.3.1148_21.peg, 1157036.3.1149_20.peg